NT5007 (franciscozorrilla/melanie_screen_GEMs), a genome-scale metabolic model of an organism or community that the file does not name: subsystems with one or two reactions
The model file names no subsystems; reactions are grouped by the subsystem or pathway that their identifiers have in BiGG, VMH, KEGG or MetaCyc, so a group may be only a fragment of its pathway.

PHAs Metabolism
1. 3 Hydroxyacyl ACPCoA Transacylase
   (R)-3-Hydroxydodecanoyl-[acyl-carrier protein] + Coenzyme A <=> Acyl carrier protein + (R)-3-Hydroxydodecanoyl-CoA  (cytosol)
2. R  Hydroxyacyl CoANADP oxidoreductase
   3-Oxododecanoyl-CoA + H+ + Nicotinamide adenine dinucleotide phosphate - reduced <=> Nicotinamide adenine dinucleotide phosphate + (R)-3-Hydroxydodecanoyl-CoA  (cytosol)

Benzoate degradation
1. 3-oxoadipyl-CoA thiolase, EC 2.3.1.174
   Coenzyme A + 3-Oxoadipyl-CoA => Acetyl-CoA + Succinyl-CoA  (cytosol)
   Genes: NZ_WBOA01000001_1_181

Aminosugars metabolism
1. Phosphoacetylglucosamine mutase, EC 5.4.2.3
   N-Acetyl-D-glucosamine 6-phosphate <=> N-Acetyl-D-glucosamine 1-phosphate  (cytosol)

Alternate Carbon, Butanediol Metabolism
1. Acetoin dehydrogenase
   Coenzyme A + Nicotinamide adenine dinucleotide + R Acetoin => Acetaldehyde + Acetyl-CoA + H+ + Nicotinamide adenine dinucleotide - reduced  (cytosol)
   Genes: NZ_WBOA01000001_1_9

Pyruvate Met
1. Acylphosphatase (2), EC 3.6.1.7
   Acetyl phosphate + H2O => Acetate + H+ + Phosphate  (cytosol)
   Genes: NZ_WBOA01000001_1_160

Nucleotides
1. Adenylate kinase (d form)
   DAMP + DATP <=> 2 DADP  (cytosol)
   Genes: NZ_WBOA01000002_1_99

Thiamine metabolism
1. 4 amino 5 hydroxymethyl 2 methylpyrimidine synthetase
   5-amino-1-(5-phospho-D-ribosyl)imidazole + 2 H+ => 4-Amino-5-hydroxymethyl-2-methylpyrimidine + Glycolaldehyde + Phosphate  (cytosol)

IMP Biosynthesis
1. Phosphoribosylaminoimidazole carboxylase, EC 4.1.1.21
   5-amino-1-(5-phospho-D-ribosyl)imidazole + CO2 <=> 5-amino-1-(5-phospho-D-ribosyl)imidazole-4-carboxylate + H+  (cytosol)

Glycerolipid metabolism
1. Alcohol dehydrogenase  glycerol  NADP, EC 1.1.1.72
   D-Glyceraldehyde + H+ + Nicotinamide adenine dinucleotide phosphate - reduced => Glycerol + Nicotinamide adenine dinucleotide phosphate  (cytosol)
   Genes: NZ_WBOA01000002_1_383

Methylglyoxal Metabolism
1. Methylglyoxal synthase, EC 4.2.3.3
   Dihydroxyacetone phosphate => Methylglyoxal + Phosphate  (cytosol)
   Genes: none (spontaneous)
2. Aldose reductase (methylglyoxal), EC 1.1.1.-
   H+ + Methylglyoxal + Nicotinamide adenine dinucleotide phosphate - reduced => Acetol + Nicotinamide adenine dinucleotide phosphate  (cytosol)
   Genes: NZ_WBOA01000002_1_383 or NZ_WBOA01000002_1_443 or NZ_WBOA01000004_1_27

beta-Alanine metabolism
1. B alanine pyruvate aminotransferase, EC 2.6.1.18
   Beta-Alanine + Pyruvate <=> L-Alanine + Malonate semialdehyde  (cytosol)

Lipid & Cell Wall Metabolism
1. CDP-Diacylglycerol pyrophostatase (Saureus)
   H2O + 0.02 CDPdiacylglycerol (Saureus) => CMP + 2 H+ + 0.02 Phosphatidate (Saureus)  (cytosol)
2. CDP-Diacylglycerol synthetase (Saureus)
   CTP + H+ + 0.02 Phosphatidate (Saureus) <=> Diphosphate + 0.02 CDPdiacylglycerol (Saureus)  (cytosol)
   Genes: NZ_WBOA01000001_1_740

Secondary transporters
1. Chorismate transport inout via proton symport
   H+ [extracellular space] + Chorismate [extracellular space] <=> Chorismate [cytosol] + H+ [cytosol]

Membrane bioenergetics
1. Menaquinol oxidase  71 protons
   2 H+ [cytosol] + 0.5 O2 [cytosol] + Menaquinol 7 [cytosol] => H2O [cytosol] + 2 H+ [extracellular space] + Menaquinone 7 [cytosol]
   Genes: NZ_WBOA01000002_1_462 and NZ_WBOA01000002_1_463

Phenylacetyl-CoA pathway
1. 1,2-Dihydroxy-1,2-dihydrophenylacetyl-CoA Hydratase/Isomerase/Ketothiolase complex
   Coenzyme A + 2 H2O + 1,2-Dihydroxy-1,2-dihydrophenylacetyl-CoA => (3S)-3-Hydroxyadipyl-CoA + Acetyl-CoA + H+ + H2  (cytosol)

Polyprenyl Metabolism
1. Decaprenyl synthase, EC 2.5.1.91
   Farnesyl diphosphate + 7 Isopentenyl diphosphate => 7 Diphosphate + All trans Decaprenyl diphosphate  (cytosol)
2. Undecaprenyl-diphosphate synthase
   Isopentenyl diphosphate + All trans Decaprenyl diphosphate => Diphosphate + Undecaprenyl diphosphate  (cytosol)
   Genes: NZ_WBOA01000001_1_741

Fatty Acid Metabolism
1. FAO10
   ATP + 9 Coenzyme A + 7 Flavin adenine dinucleotide oxidized + 8 H2O + 8 Nicotinamide adenine dinucleotide + Octadecenoate (n-C18:1) => 9 Acetyl-CoA + AMP + 7 Flavin adenine dinucleotide reduced + 8 H+ + 8 Nicotinamide adenine dinucleotide - reduced + Diphosphate  (cytosol)
2. FAS200
   3 H+ + Malonyl-CoA + 2 Nicotinamide adenine dinucleotide phosphate - reduced + Octadecanoate (n-C18:0) => CO2 + Coenzyme A + H2O + 2 Nicotinamide adenine dinucleotide phosphate + Arachidic acid  (cytosol)

Fructose and mannose metabolism
1. D Fructose 1 phosphate D glyceraldehyde 3 phosphate lyase, EC 4.1.2.13
   D-Fructose 1-phosphate <=> Dihydroxyacetone phosphate + D-Glyceraldehyde  (cytosol)
   Genes: NZ_WBOA01000001_1_1082

Glutamate metabolism
1. Glutamine synthetase, EC 6.3.1.2
   ATP + L-Glutamate + Ammonium => ADP + L-Glutamine + H+ + Phosphate  (cytosol)
   Genes: NZ_WBOA01000001_1_176
2. Glutaminase, EC 6.3.5.5
   L-Glutamine + H2O => L-Glutamate + Ammonium  (cytosol)
   Genes: NZ_WBOA01000001_1_1042

Putative Transporters
1. 4-aminobutyrate/glutamate antiport
   4-Aminobutanoate [cytosol] + L-Glutamate [extracellular space] <=> L-Glutamate [cytosol] + 4-Aminobutanoate [extracellular space]
   Genes: NZ_WBOA01000002_1_360

Glyoxylate and dicarboxylate metabolism
1. Glycolate oxidase, EC 1.1.3.15
   Glycolate + O2 => Glyoxylate + Hydrogen peroxide  (cytosol)
2. Glyoxylate dehydrogenase, EC 1.2.3.5
   Glyoxylate + H2O + O2 => H+ + Hydrogen peroxide + Oxalate  (cytosol)

Glyoxylate Metabolism
1. Glycerate kinase, EC 2.7.1.31
   ATP + (R)-Glycerate => 3-Phospho-D-glycerate + ADP + H+  (cytosol)
   Genes: NZ_WBOA01000002_1_62

Energy Metabolism
1. Ferredoxin NADPH linked hydrogenase
   2 H2 + Nicotinamide adenine dinucleotide phosphate + Ferredoxin (oxidized form 4:2) <=> 3 H+ + Nicotinamide adenine dinucleotide phosphate - reduced + Ferredoxin (reduced form 4:2)  (cytosol)

Amino Acid Metabolism
1. LL-diaminopimelate aminotransferase, EC 2.6.1.83
   LL-2,6-Diaminoheptanedioate + 2-Oxoglutarate => L-Glutamate + H+ + H2O + 2,3,4,5-Tetrahydrodipicolinate  (cytosol)
2. Pyridoxal-5-phosphate synthase
   Glyceraldehyde 3-phosphate + L-Glutamine + Alpha-D-Ribose 5-phosphate => L-Glutamate + H+ + 3 H2O + Phosphate + Pyridoxal 5'-phosphate  (cytosol)

Inositol Metabolism
1. Methylmalonate-semialdehyde dehydrogenase (malonic semialdehyde), EC 1.2.1.27
   Coenzyme A + Malonate semialdehyde + Nicotinamide adenine dinucleotide => Acetyl-CoA + CO2 + Nicotinamide adenine dinucleotide - reduced  (cytosol)

Vitamins and Cofactor Biosynthesis
1. 5,10-methylenetetrahydrofolate reductase (FADH2), EC 1.7.99.5
   Flavin adenine dinucleotide reduced + H+ + 5,10-Methylenetetrahydrofolate => 5-Methyltetrahydrofolate + Flavin adenine dinucleotide oxidized  (cytosol)
2. Phosphopantothenate-cysteine ligase, EC 6.3.2.5
   D-4'-Phosphopantothenate + CTP + L-Cysteine => N-((R)-4-Phosphopantothenoyl)-L-cysteine + CDP + H+ + Phosphate  (cytosol)
   Genes: NZ_WBOA01000001_1_277

Nicotinate and nicotinamide metabolism
1. NAPRTase, EC 2.4.2.11
   H+ + Nicotinate + 5-Phospho-alpha-D-ribose 1-diphosphate => Nicotinate D-ribonucleotide + Diphosphate  (cytosol)
   Genes: NZ_WBOA01000001_1_30

Other Amino Acid Metabolism
1. NH4OH dissociation
   H+ + Ammonium hydroxide <=> H2O + Ammonium  (cytosol)

Biomass and maintenance functions
1. Nucleoside-triphosphatase (ATP), EC 3.6.4.9
   ATP + H2O => ADP + H+ + Phosphate  (cytosol)
   Genes: NZ_WBOA01000001_1_724 or NZ_WBOA01000001_1_781 or NZ_WBOA01000002_1_133
2. ATP maintenance requirement, EC 3.6.1.15, 3.6.1.3, 3.6.1.5
   ATP + H2O => ADP + H+ + Phosphate  (cytosol)
   Genes: none (spontaneous)

Nitrate Reduction Pathway
1. Nitrate reductase (ferredoxin)
   2 H+ + Nitrate + Ferredoxin (reduced form 4:2) => H2O + Nitrite + Ferredoxin (oxidized form 4:2)  (cytosol)
   Genes: NZ_WBOA01000001_1_578

ORN transport
1. Ornithine transport via ABC system, EC 3.6.3.21
   ATP [cytosol] + H2O [cytosol] + Ornithine [extracellular space] => ADP [cytosol] + H+ [cytosol] + Ornithine [cytosol] + Phosphate [cytosol]
   Genes: NZ_WBOA01000004_1_7 or (NZ_WBOA01000002_1_51 and NZ_WBOA01000002_1_52)

Gluconeogenesis
1. Pyruvate dehydrogenase (lipoamide), EC 1.2.4.1
   H+ + Pyruvate + Lipoamide => CO2 + S-Acetyldihydrolipoamide  (cytosol)
   Genes: NZ_WBOA01000001_1_9
2. Pyruvate dehydrogenase (dihydrolipoamide) reversible, EC 2.3.1.12
   Coenzyme A + S-Acetyldihydrolipoamide <=> Acetyl-CoA + Dihydrolipoamide  (cytosol)

TCA cycle
1. Pyruvate dehydrogenase (dihydrolipoamide dehydrogenase) reversible, EC 1.8.1.4
   Nicotinamide adenine dinucleotide + Dihydrolipoamide => H+ + Nicotinamide adenine dinucleotide - reduced + Lipoamide  (cytosol)
   Genes: NZ_WBOA01000001_1_9

Phenylalanine metabolism
1. Phenylacetyl-CoA oxygenase/reductase
   H2 + O2 + Phenylacetyl-CoA => 1,2-Dihydroxy-1,2-dihydrophenylacetyl-CoA  (cytosol)
   Genes: NZ_WBOA01000001_1_142

Histidine metabolism
1. Phosphoribosylpyrophosphate synthetase, EC 2.7.6.1
   ATP + Alpha-D-Ribose 5-phosphate <=> AMP + H+ + 5-Phospho-alpha-D-ribose 1-diphosphate  (cytosol)
   Genes: NZ_WBOA01000002_1_195

Raffinose Metabolism
1. Raffinose hydrolyzing enzyme, EC 3.2.1.26
   H2O + Raffinose => D-Fructose + Melibiose  (cytosol)
   Genes: NZ_WBOA01000003_1_17

Lipopolysaccharide biosynthesis
1. DTDP-4-dehydrorhamnose reductase, EC 1.1.1.133
   DTDP-L-rhamnose + Nicotinamide adenine dinucleotide phosphate <=> DTDP-4-dehydro-6-deoxy-L-mannose + H+ + Nicotinamide adenine dinucleotide phosphate - reduced  (cytosol)
   Genes: NZ_WBOA01000001_1_420

Cofactor and Prosthetic Group Metabolism
1. Hydrogen peroxide reductase (thioredoxin), EC 1.11.1.16
   Hydrogen peroxide + Reduced thioredoxin => 2 H2O + Oxidized thioredoxin  (cytosol)
   Genes: NZ_WBOA01000001_1_121 or NZ_WBOA01000005_1_22

Glycine, serine, alanine, and threonine metabolism
1. L-allo-Threonine Aldolase, EC 4.1.2.5
   L-Allo-threonine => Acetaldehyde + Glycine  (cytosol)
   Genes: NZ_WBOA01000002_1_152
2. Threonine aldolase, EC 4.1.2.5
   L-Threonine => Acetaldehyde + Glycine  (cytosol)
   Genes: NZ_WBOA01000002_1_152

Tryptophan metabolism
1. Tryptophan transaminase, EC 2.6.1.27
   2-Oxoglutarate + L-Tryptophan <=> L-Glutamate + Indolepyruvate  (cytosol)
   Genes: NZ_WBOA01000001_1_770

Sulfur metabolism
1. Thiosulfate Reductase, EC 2.8.1.3
   2 Reduced glutathione + Thiosulfate <=> Oxidized glutathione + Hydrogen sulfide + Sulfite  (cytosol)

Aminosugar metabolism
1. UDP-N-acetyl-D-glucosamine 2-epimerase (Hydrolysis), EC 5.1.3.7
   H2O + UDP-N-acetyl-D-glucosamine => N-Acetyl-D-mannosamine + H+ + UDP  (cytosol)
   Genes: NZ_WBOA01000001_1_916

Lysine biosynthesis
1. Dihydrodipicolinate reductase (NADH) reversible, EC 1.3.1.26
   2,3-Dihydrodipicolinate + H+ + Nicotinamide adenine dinucleotide - reduced <=> Nicotinamide adenine dinucleotide + 2,3,4,5-Tetrahydrodipicolinate  (cytosol)